I46 (AGStecher/OMM12-Resource): L-isoleucine biosynthesis V
Organism: [Clostridium] innocuum
6 reactions and 1 gene.

- ATP + CoA + Acetate -> PPi + H+ + AMP + Acetyl-CoA in the cytosol. Acetate:CoA ligase (AMP-forming) (EC 6.2.1.1), no gene assigned.
- ATP + Acetate -> PPi + Acetyl adenylate in the cytosol. ATP:acetate adenylyltransferase (EC 6.2.1.1), no gene assigned.
- CoA + Acetyl adenylate -> H+ + AMP + Acetyl-CoA in the cytosol. acetyl adenylate:CoA acetyltransferase (EC 6.2.1.1), no gene assigned.
- 2-Oxoglutarate + L-Leucine <-> L-Glutamate + 4MOP in the cytosol. L-Leucine:2-oxoglutarate aminotransferase (EC 2.6.1.42), encoded by QQR26960_1.
- 2-Oxoglutarate + L-Valine <-> L-Glutamate + 3-Methyl-2-oxobutanoate in the cytosol. L-Valine:2-oxoglutarate aminotransferase (EC 2.6.1.42), encoded by QQR26960_1.
- 2-Oxoglutarate + L-Isoleucine <-> L-Glutamate + 3MOP in the cytosol. L-Isoleucine:2-oxoglutarate aminotransferase (EC 2.6.1.42), encoded by QQR26960_1.